One subsystem of The Consensus Genome-Scale Metabolic Model of Kluyveromyces marxianus (LabFisUFV/KmarxianusEthanol), a genome-scale metabolic model of Kluyveromyces marxianus: 218 reactions and 14 genes (part 1 of 2).

1. 3-fumarylpyruvate fumarylhydrolase, EC 3.7.1.5
   H2O [mitochondrion] + 3-fumarylpyruvate [mitochondrion] + 1.04536 prot_W0T8R8 [cytoplasm] → fumarate [mitochondrion] + H+ [mitochondrion] + pyruvate [mitochondrion]
   Genes: FMP41 [KLMA_20753]

2. 3-fumarylpyruvate fumarylhydrolase (reversible), EC 3.7.1.5
   fumarate [mitochondrion] + H+ [mitochondrion] + pyruvate [mitochondrion] + 1.47782 prot_W0T8R8 [cytoplasm] → H2O [mitochondrion] + 3-fumarylpyruvate [mitochondrion]
   Genes: FMP41 [KLMA_20753]

3. 4-Hydroxyphenylacetaldehyde:NAD+ oxidoreductase, EC 1.2.1.5, 1.2.1.29, 1.2.1.53
   H2O + NAD + 4-hydroxyphenylacetaldehyde + 0.50573 prot_W0T8I5 → H+ + NADH + 4-hydroxyphenylacetate  (cytoplasm)
   Genes: ALD2 [KLMA_20673]

4. 4-Hydroxyphenylacetaldehyde:NAD+ oxidoreductase (reversible), EC 1.2.1.5, 1.2.1.29, 1.2.1.53
   H+ + NADH + 4-hydroxyphenylacetate + 0.115485 prot_W0T8I5 → H2O + NAD + 4-hydroxyphenylacetaldehyde  (cytoplasm)
   Genes: ALD2 [KLMA_20673]

5. 4-Hydroxyphenylacetaldehyde:NAD+ oxidoreductase, EC 1.2.1.5, 1.2.1.29, 1.2.1.53
   H2O + NAD + 4-hydroxyphenylacetaldehyde + 0.551476 prot_W0TCX8 → H+ + NADH + 4-hydroxyphenylacetate  (cytoplasm)
   Genes: ALD4 [KLMA_50012]

6. 4-Hydroxyphenylacetaldehyde:NAD+ oxidoreductase (reversible), EC 1.2.1.5, 1.2.1.29, 1.2.1.53
   H+ + NADH + 4-hydroxyphenylacetate + 0.149033 prot_W0TCX8 → H2O + NAD + 4-hydroxyphenylacetaldehyde  (cytoplasm)
   Genes: ALD4 [KLMA_50012]

7. 4-Hydroxyphenylacetaldehyde:NAD+ oxidoreductase, EC 1.2.1.5, 1.2.1.29, 1.2.1.53
   H2O + NAD + 4-hydroxyphenylacetaldehyde + 0.232364 prot_W0TBN1 → H+ + NADH + 4-hydroxyphenylacetate  (cytoplasm)
   Genes: ALD5 [KLMA_40404]

8. 4-Hydroxyphenylacetaldehyde:NAD+ oxidoreductase (reversible), EC 1.2.1.5, 1.2.1.29, 1.2.1.53
   H+ + NADH + 4-hydroxyphenylacetate + 0.0856859 prot_W0TBN1 → H2O + NAD + 4-hydroxyphenylacetaldehyde  (cytoplasm)
   Genes: ALD5 [KLMA_40404]

9. 4-Hydroxyphenylacetaldehyde:NAD+ oxidoreductase, EC 1.2.1.5, 1.2.1.29, 1.2.1.53
   H2O + NAD + 4-hydroxyphenylacetaldehyde + 2.01561 prot_W0T8F8 → H+ + NADH + 4-hydroxyphenylacetate  (cytoplasm)
   Genes: ALD6 [KLMA_10742]

10. 4-Hydroxyphenylacetaldehyde:NAD+ oxidoreductase (reversible), EC 1.2.1.5, 1.2.1.29, 1.2.1.53
   H+ + NADH + 4-hydroxyphenylacetate + 0.350005 prot_W0T8F8 → H2O + NAD + 4-hydroxyphenylacetaldehyde  (cytoplasm)
   Genes: ALD6 [KLMA_10742]

11. 4-Hydroxyphenylacetaldehyde:NAD+ oxidoreductase, EC 1.2.1.5, 1.2.1.29, 1.2.1.53
   H2O + NAD + 4-hydroxyphenylacetaldehyde + 1.13249 prot_W0T6S7 → H+ + NADH + 4-hydroxyphenylacetate  (cytoplasm)
   Genes: aldA [KLMA_20672]

12. 4-Hydroxyphenylacetaldehyde:NAD+ oxidoreductase (reversible), EC 1.2.1.5, 1.2.1.29, 1.2.1.53
   H+ + NADH + 4-hydroxyphenylacetate + 0.274604 prot_W0T6S7 → H2O + NAD + 4-hydroxyphenylacetaldehyde  (cytoplasm)
   Genes: aldA [KLMA_20672]

13. 4-Hydroxyphenylacetaldehyde:NADP+ oxidoreductase, EC 1.2.1.5
   H2O + NADP(+) + 4-hydroxyphenylacetaldehyde + 0.50573 prot_W0T8I5 → H+ + NADPH + 4-hydroxyphenylacetate  (cytoplasm)
   Genes: ALD2 [KLMA_20673]

14. 4-Hydroxyphenylacetaldehyde:NADP+ oxidoreductase (reversible), EC 1.2.1.5
   H+ + NADPH + 4-hydroxyphenylacetate + 0.115485 prot_W0T8I5 → H2O + NADP(+) + 4-hydroxyphenylacetaldehyde  (cytoplasm)
   Genes: ALD2 [KLMA_20673]

15. 4-Hydroxyphenylacetaldehyde:NADP+ oxidoreductase, EC 1.2.1.5
   H2O + NADP(+) + 4-hydroxyphenylacetaldehyde + 0.551476 prot_W0TCX8 → H+ + NADPH + 4-hydroxyphenylacetate  (cytoplasm)
   Genes: ALD4 [KLMA_50012]

16. 4-Hydroxyphenylacetaldehyde:NADP+ oxidoreductase (reversible), EC 1.2.1.5
   H+ + NADPH + 4-hydroxyphenylacetate + 0.149033 prot_W0TCX8 → H2O + NADP(+) + 4-hydroxyphenylacetaldehyde  (cytoplasm)
   Genes: ALD4 [KLMA_50012]

17. 4-Hydroxyphenylacetaldehyde:NADP+ oxidoreductase, EC 1.2.1.5
   H2O + NADP(+) + 4-hydroxyphenylacetaldehyde + 0.232364 prot_W0TBN1 → H+ + NADPH + 4-hydroxyphenylacetate  (cytoplasm)
   Genes: ALD5 [KLMA_40404]

18. 4-Hydroxyphenylacetaldehyde:NADP+ oxidoreductase (reversible), EC 1.2.1.5
   H+ + NADPH + 4-hydroxyphenylacetate + 0.0856859 prot_W0TBN1 → H2O + NADP(+) + 4-hydroxyphenylacetaldehyde  (cytoplasm)
   Genes: ALD5 [KLMA_40404]

19. 4-Hydroxyphenylacetaldehyde:NADP+ oxidoreductase, EC 1.2.1.5
   H2O + NADP(+) + 4-hydroxyphenylacetaldehyde + 2.01561 prot_W0T8F8 → H+ + NADPH + 4-hydroxyphenylacetate  (cytoplasm)
   Genes: ALD6 [KLMA_10742]

20. 4-Hydroxyphenylacetaldehyde:NADP+ oxidoreductase (reversible), EC 1.2.1.5
   H+ + NADPH + 4-hydroxyphenylacetate + 0.350005 prot_W0T8F8 → H2O + NADP(+) + 4-hydroxyphenylacetaldehyde  (cytoplasm)
   Genes: ALD6 [KLMA_10742]

21. 4-Hydroxyphenylacetaldehyde:NADP+ oxidoreductase, EC 1.2.1.5
   H2O + NADP(+) + 4-hydroxyphenylacetaldehyde + 1.13249 prot_W0T6S7 → H+ + NADPH + 4-hydroxyphenylacetate  (cytoplasm)
   Genes: aldA [KLMA_20672]

22. 4-Hydroxyphenylacetaldehyde:NADP+ oxidoreductase (reversible), EC 1.2.1.5
   H+ + NADPH + 4-hydroxyphenylacetate + 0.274604 prot_W0T6S7 → H2O + NADP(+) + 4-hydroxyphenylacetaldehyde  (cytoplasm)
   Genes: aldA [KLMA_20672]

23. 3,4-Dihydroxyphenylacetaldehyde:NADP+ oxidoreductase, EC 1.2.1.5
   H2O + NADP(+) + 3,4-dihydroxyphenylacetaldehyde + 1.09499 prot_W0T8I5 → H+ + NADPH + 3,4-dihydroxyphenylacetate  (cytoplasm)
   Genes: ALD2 [KLMA_20673]

24. 3,4-Dihydroxyphenylacetaldehyde:NAD+ oxidoreductase (reversible), EC 1.2.1.5, 1.2.1.29
   H+ + NADH + 3,4-dihydroxyphenylacetate + 0.167899 prot_W0T8I5 → H2O + NAD + 3,4-dihydroxyphenylacetaldehyde  (cytoplasm)
   Genes: ALD2 [KLMA_20673]

25. 3,4-Dihydroxyphenylacetaldehyde:NAD+ oxidoreductase, EC 1.2.1.5, 1.2.1.29
   H2O + NAD + 3,4-dihydroxyphenylacetaldehyde + 1.09499 prot_W0T8I5 → H+ + NADH + 3,4-dihydroxyphenylacetate  (cytoplasm)
   Genes: ALD2 [KLMA_20673]

26. 3,4-Dihydroxyphenylacetaldehyde:NAD+ oxidoreductase (reversible), EC 1.2.1.5, 1.2.1.29
   H+ + NADH + 3,4-dihydroxyphenylacetate + 0.214445 prot_W0TCX8 → H2O + NAD + 3,4-dihydroxyphenylacetaldehyde  (cytoplasm)
   Genes: ALD4 [KLMA_50012]

27. 3,4-Dihydroxyphenylacetaldehyde:NAD+ oxidoreductase, EC 1.2.1.5, 1.2.1.29
   H2O + NAD + 3,4-dihydroxyphenylacetaldehyde + 1.14293 prot_W0TCX8 → H+ + NADH + 3,4-dihydroxyphenylacetate  (cytoplasm)
   Genes: ALD4 [KLMA_50012]

28. 3,4-Dihydroxyphenylacetaldehyde:NAD+ oxidoreductase (reversible), EC 1.2.1.5, 1.2.1.29
   H+ + NADH + 3,4-dihydroxyphenylacetate + 0.12351 prot_W0TBN1 → H2O + NAD + 3,4-dihydroxyphenylacetaldehyde  (cytoplasm)
   Genes: ALD5 [KLMA_40404]

29. 3,4-Dihydroxyphenylacetaldehyde:NAD+ oxidoreductase, EC 1.2.1.5, 1.2.1.29
   H2O + NAD + 3,4-dihydroxyphenylacetaldehyde + 0.508971 prot_W0TBN1 → H+ + NADH + 3,4-dihydroxyphenylacetate  (cytoplasm)
   Genes: ALD5 [KLMA_40404]

30. 3,4-Dihydroxyphenylacetaldehyde:NAD+ oxidoreductase (reversible), EC 1.2.1.5, 1.2.1.29
   H+ + NADH + 3,4-dihydroxyphenylacetate + 0.404648 prot_W0T8F8 → H2O + NAD + 3,4-dihydroxyphenylacetaldehyde  (cytoplasm)
   Genes: ALD6 [KLMA_10742]

31. 3,4-Dihydroxyphenylacetaldehyde:NAD+ oxidoreductase, EC 1.2.1.5, 1.2.1.29
   H2O + NAD + 3,4-dihydroxyphenylacetaldehyde + 2.3703 prot_W0T8F8 → H+ + NADH + 3,4-dihydroxyphenylacetate  (cytoplasm)
   Genes: ALD6 [KLMA_10742]

32. 3,4-Dihydroxyphenylacetaldehyde:NAD+ oxidoreductase (reversible), EC 1.2.1.5, 1.2.1.29
   H+ + NADH + 3,4-dihydroxyphenylacetate + 0.338241 prot_W0T6S7 → H2O + NAD + 3,4-dihydroxyphenylacetaldehyde  (cytoplasm)
   Genes: aldA [KLMA_20672]

33. 3,4-Dihydroxyphenylacetaldehyde:NAD+ oxidoreductase, EC 1.2.1.5, 1.2.1.29
   H2O + NAD + 3,4-dihydroxyphenylacetaldehyde + 1.89276 prot_W0T6S7 → H+ + NADH + 3,4-dihydroxyphenylacetate  (cytoplasm)
   Genes: aldA [KLMA_20672]

34. 3,4-Dihydroxyphenylacetaldehyde:NADP+ oxidoreductase (reversible), EC 1.2.1.5
   H+ + NADPH + 3,4-dihydroxyphenylacetate + 0.167899 prot_W0T8I5 → H2O + NADP(+) + 3,4-dihydroxyphenylacetaldehyde  (cytoplasm)
   Genes: ALD2 [KLMA_20673]

35. 3,4-Dihydroxyphenylacetaldehyde:NADP+ oxidoreductase, EC 1.2.1.5
   H2O + NADP(+) + 3,4-dihydroxyphenylacetaldehyde + 1.14293 prot_W0TCX8 → H+ + NADPH + 3,4-dihydroxyphenylacetate  (cytoplasm)
   Genes: ALD4 [KLMA_50012]

36. 3,4-Dihydroxyphenylacetaldehyde:NADP+ oxidoreductase (reversible), EC 1.2.1.5
   H+ + NADPH + 3,4-dihydroxyphenylacetate + 0.214445 prot_W0TCX8 → H2O + NADP(+) + 3,4-dihydroxyphenylacetaldehyde  (cytoplasm)
   Genes: ALD4 [KLMA_50012]

37. 3,4-Dihydroxyphenylacetaldehyde:NADP+ oxidoreductase, EC 1.2.1.5
   H2O + NADP(+) + 3,4-dihydroxyphenylacetaldehyde + 0.508971 prot_W0TBN1 → H+ + NADPH + 3,4-dihydroxyphenylacetate  (cytoplasm)
   Genes: ALD5 [KLMA_40404]

38. 3,4-Dihydroxyphenylacetaldehyde:NADP+ oxidoreductase (reversible), EC 1.2.1.5
   H+ + NADPH + 3,4-dihydroxyphenylacetate + 0.12351 prot_W0TBN1 → H2O + NADP(+) + 3,4-dihydroxyphenylacetaldehyde  (cytoplasm)
   Genes: ALD5 [KLMA_40404]

39. 3,4-Dihydroxyphenylacetaldehyde:NADP+ oxidoreductase, EC 1.2.1.5
   H2O + NADP(+) + 3,4-dihydroxyphenylacetaldehyde + 2.3703 prot_W0T8F8 → H+ + NADPH + 3,4-dihydroxyphenylacetate  (cytoplasm)
   Genes: ALD6 [KLMA_10742]

40. 3,4-Dihydroxyphenylacetaldehyde:NADP+ oxidoreductase (reversible), EC 1.2.1.5
   H+ + NADPH + 3,4-dihydroxyphenylacetate + 0.404648 prot_W0T8F8 → H2O + NADP(+) + 3,4-dihydroxyphenylacetaldehyde  (cytoplasm)
   Genes: ALD6 [KLMA_10742]

41. 3,4-Dihydroxyphenylacetaldehyde:NADP+ oxidoreductase, EC 1.2.1.5
   H2O + NADP(+) + 3,4-dihydroxyphenylacetaldehyde + 1.89276 prot_W0T6S7 → H+ + NADPH + 3,4-dihydroxyphenylacetate  (cytoplasm)
   Genes: aldA [KLMA_20672]

42. 3,4-Dihydroxyphenylacetaldehyde:NADP+ oxidoreductase (reversible), EC 1.2.1.5
   H+ + NADPH + 3,4-dihydroxyphenylacetate + 0.338241 prot_W0T6S7 → H2O + NADP(+) + 3,4-dihydroxyphenylacetaldehyde  (cytoplasm)
   Genes: aldA [KLMA_20672]

43. 3,4-Dihydroxymandelaldehyde:NADP+ oxidoreductase, EC 1.2.1.5
   H2O + NADP(+) + 3,4-dihydroxymandelaldehyde + 2.27872 prot_W0T8I5 → H+ + NADPH + 3,4-dihydroxymandelate  (cytoplasm)
   Genes: ALD2 [KLMA_20673]

44. 3,4-Dihydroxymandelaldehyde:NAD+ oxidoreductase (reversible), EC 1.2.1.5
   H+ + NADH + 3,4-dihydroxymandelate + 2.73842 prot_W0T8I5 → H2O + NAD + 3,4-dihydroxymandelaldehyde  (cytoplasm)
   Genes: ALD2 [KLMA_20673]

45. 3,4-dihydroxyphenylethyleneglycol:NAD+ oxidoreductase (reversible), EC 1.1.1.1
   H+ + NADH + 3,4-dihydroxymandelaldehyde + 1.22664 prot_W0TBC6 → NAD + 3,4-dihydroxyphenylethyleneglycol  (cytoplasm)
   Genes: ADH1 [KLMA_40102]

46. 3,4-dihydroxyphenylethyleneglycol:NAD+ oxidoreductase, EC 1.1.1.1
   NAD + 3,4-dihydroxyphenylethyleneglycol + 1.57519 prot_W0TBC6 → H+ + NADH + 3,4-dihydroxymandelaldehyde  (cytoplasm)
   Genes: ADH1 [KLMA_40102]

47. 3,4-dihydroxyphenylethyleneglycol:NAD+ oxidoreductase (reversible), EC 1.1.1.1
   H+ + NADH + 3,4-dihydroxymandelaldehyde + 1.0808 prot_W0TDP8 → NAD + 3,4-dihydroxyphenylethyleneglycol  (cytoplasm)
   Genes: ADH2 [KLMA_40220]

48. 3,4-dihydroxyphenylethyleneglycol:NAD+ oxidoreductase, EC 1.1.1.1
   NAD + 3,4-dihydroxyphenylethyleneglycol + 11.4301 prot_W0TDP8 → H+ + NADH + 3,4-dihydroxymandelaldehyde  (cytoplasm)
   Genes: ADH2 [KLMA_40220]

49. 3,4-dihydroxyphenylethyleneglycol:NAD+ oxidoreductase (reversible), EC 1.1.1.1
   H+ + NADH + 3,4-dihydroxymandelaldehyde + 0.431743 prot_W0TG45 → NAD + 3,4-dihydroxyphenylethyleneglycol  (cytoplasm)
   Genes: ADH3 [KLMA_80306]

50. 3,4-dihydroxyphenylethyleneglycol:NAD+ oxidoreductase, EC 1.1.1.1
   NAD + 3,4-dihydroxyphenylethyleneglycol + 2.66815 prot_W0TG45 → H+ + NADH + 3,4-dihydroxymandelaldehyde  (cytoplasm)
   Genes: ADH3 [KLMA_80306]

51. 3,4-dihydroxyphenylethyleneglycol:NAD+ oxidoreductase (reversible), EC 1.1.1.1
   H+ + NADH + 3,4-dihydroxymandelaldehyde + 0.293674 prot_W0T723 → NAD + 3,4-dihydroxyphenylethyleneglycol  (cytoplasm)
   Genes: ADH4 [KLMA_20158]

52. 3,4-dihydroxyphenylethyleneglycol:NAD+ oxidoreductase, EC 1.1.1.1
   NAD + 3,4-dihydroxyphenylethyleneglycol + 0.702515 prot_W0T723 → H+ + NADH + 3,4-dihydroxymandelaldehyde  (cytoplasm)
   Genes: ADH4 [KLMA_20158]

53. 3,4-dihydroxyphenylethyleneglycol:NAD+ oxidoreductase (reversible), EC 1.1.1.1
   H+ + NADH + 3,4-dihydroxymandelaldehyde + 2.49802 prot_W0T5Y2 → NAD + 3,4-dihydroxyphenylethyleneglycol  (cytoplasm)
   Genes: ADH4a [KLMA_20005]

54. 3,4-dihydroxyphenylethyleneglycol:NAD+ oxidoreductase, EC 1.1.1.1
   NAD + 3,4-dihydroxyphenylethyleneglycol + 14.9547 prot_W0T5Y2 → H+ + NADH + 3,4-dihydroxymandelaldehyde  (cytoplasm)
   Genes: ADH4a [KLMA_20005]

55. 3,4-dihydroxyphenylethyleneglycol:NAD+ oxidoreductase (reversible), EC 1.1.1.1
   H+ + NADH + 3,4-dihydroxymandelaldehyde + 2.32427 prot_W0TFU0 → NAD + 3,4-dihydroxyphenylethyleneglycol  (cytoplasm)
   Genes: SFA1 [KLMA_50315]

56. 3,4-dihydroxyphenylethyleneglycol:NAD+ oxidoreductase, EC 1.1.1.1
   NAD + 3,4-dihydroxyphenylethyleneglycol + 4.97192 prot_W0TFU0 → H+ + NADH + 3,4-dihydroxymandelaldehyde  (cytoplasm)
   Genes: SFA1 [KLMA_50315]

57. 3,4-dihydroxyphenylethyleneglycol:NAD+ oxidoreductase (reversible), EC 1.1.1.1
   H+ + NADH + 3,4-dihydroxymandelaldehyde + 1.81155 prot_W0TC93 → NAD + 3,4-dihydroxyphenylethyleneglycol  (cytoplasm)
   Genes: adh [KLMA_40624]

58. 3,4-dihydroxyphenylethyleneglycol:NAD+ oxidoreductase, EC 1.1.1.1
   NAD + 3,4-dihydroxyphenylethyleneglycol + 14.369 prot_W0TC93 → H+ + NADH + 3,4-dihydroxymandelaldehyde  (cytoplasm)
   Genes: adh [KLMA_40624]

59. 3,4-Dihydroxymandelaldehyde:NAD+ oxidoreductase, EC 1.2.1.5
   H2O + NAD + 3,4-dihydroxymandelaldehyde + 2.27872 prot_W0T8I5 → H+ + NADH + 3,4-dihydroxymandelate  (cytoplasm)
   Genes: ALD2 [KLMA_20673]

60. 3,4-Dihydroxymandelaldehyde:NAD+ oxidoreductase (reversible), EC 1.2.1.5
   H+ + NADH + 3,4-dihydroxymandelate + 2.12357 prot_W0TCX8 → H2O + NAD + 3,4-dihydroxymandelaldehyde  (cytoplasm)
   Genes: ALD4 [KLMA_50012]

61. 3,4-Dihydroxymandelaldehyde:NAD+ oxidoreductase, EC 1.2.1.5
   H2O + NAD + 3,4-dihydroxymandelaldehyde + 2.47281 prot_W0TCX8 → H+ + NADH + 3,4-dihydroxymandelate  (cytoplasm)
   Genes: ALD4 [KLMA_50012]

62. 3,4-Dihydroxymandelaldehyde:NAD+ oxidoreductase (reversible), EC 1.2.1.5
   H+ + NADH + 3,4-dihydroxymandelate + 1.78463 prot_W0TBN1 → H2O + NAD + 3,4-dihydroxymandelaldehyde  (cytoplasm)
   Genes: ALD5 [KLMA_40404]

63. 3,4-Dihydroxymandelaldehyde:NAD+ oxidoreductase, EC 1.2.1.5
   H2O + NAD + 3,4-dihydroxymandelaldehyde + 1.4443 prot_W0TBN1 → H+ + NADH + 3,4-dihydroxymandelate  (cytoplasm)
   Genes: ALD5 [KLMA_40404]

64. 3,4-Dihydroxymandelaldehyde:NAD+ oxidoreductase (reversible), EC 1.2.1.5
   H+ + NADH + 3,4-dihydroxymandelate + 27.5385 prot_W0T8F8 → H2O + NAD + 3,4-dihydroxymandelaldehyde  (cytoplasm)
   Genes: ALD6 [KLMA_10742]

65. 3,4-Dihydroxymandelaldehyde:NAD+ oxidoreductase, EC 1.2.1.5
   H2O + NAD + 3,4-dihydroxymandelaldehyde + 14.8245 prot_W0T8F8 → H+ + NADH + 3,4-dihydroxymandelate  (cytoplasm)
   Genes: ALD6 [KLMA_10742]

66. 3,4-Dihydroxymandelaldehyde:NAD+ oxidoreductase (reversible), EC 1.2.1.5
   H+ + NADH + 3,4-dihydroxymandelate + 3.24654 prot_W0T6S7 → H2O + NAD + 3,4-dihydroxymandelaldehyde  (cytoplasm)
   Genes: aldA [KLMA_20672]

67. 3,4-Dihydroxymandelaldehyde:NAD+ oxidoreductase, EC 1.2.1.5
   H2O + NAD + 3,4-dihydroxymandelaldehyde + 2.7136 prot_W0T6S7 → H+ + NADH + 3,4-dihydroxymandelate  (cytoplasm)
   Genes: aldA [KLMA_20672]

68. 3,4-Dihydroxymandelaldehyde:NADP+ oxidoreductase (reversible), EC 1.2.1.5
   H+ + NADPH + 3,4-dihydroxymandelate + 2.73842 prot_W0T8I5 → H2O + NADP(+) + 3,4-dihydroxymandelaldehyde  (cytoplasm)
   Genes: ALD2 [KLMA_20673]

69. 3,4-Dihydroxymandelaldehyde:NADP+ oxidoreductase, EC 1.2.1.5
   H2O + NADP(+) + 3,4-dihydroxymandelaldehyde + 2.47281 prot_W0TCX8 → H+ + NADPH + 3,4-dihydroxymandelate  (cytoplasm)
   Genes: ALD4 [KLMA_50012]

70. 3,4-Dihydroxymandelaldehyde:NADP+ oxidoreductase (reversible), EC 1.2.1.5
   H+ + NADPH + 3,4-dihydroxymandelate + 2.12357 prot_W0TCX8 → H2O + NADP(+) + 3,4-dihydroxymandelaldehyde  (cytoplasm)
   Genes: ALD4 [KLMA_50012]

71. 3,4-Dihydroxymandelaldehyde:NADP+ oxidoreductase, EC 1.2.1.5
   H2O + NADP(+) + 3,4-dihydroxymandelaldehyde + 1.4443 prot_W0TBN1 → H+ + NADPH + 3,4-dihydroxymandelate  (cytoplasm)
   Genes: ALD5 [KLMA_40404]

72. 3,4-Dihydroxymandelaldehyde:NADP+ oxidoreductase (reversible), EC 1.2.1.5
   H+ + NADPH + 3,4-dihydroxymandelate + 1.78463 prot_W0TBN1 → H2O + NADP(+) + 3,4-dihydroxymandelaldehyde  (cytoplasm)
   Genes: ALD5 [KLMA_40404]

73. 3,4-Dihydroxymandelaldehyde:NADP+ oxidoreductase, EC 1.2.1.5
   H2O + NADP(+) + 3,4-dihydroxymandelaldehyde + 14.8245 prot_W0T8F8 → H+ + NADPH + 3,4-dihydroxymandelate  (cytoplasm)
   Genes: ALD6 [KLMA_10742]

74. 3,4-Dihydroxymandelaldehyde:NADP+ oxidoreductase (reversible), EC 1.2.1.5
   H+ + NADPH + 3,4-dihydroxymandelate + 27.5385 prot_W0T8F8 → H2O + NADP(+) + 3,4-dihydroxymandelaldehyde  (cytoplasm)
   Genes: ALD6 [KLMA_10742]

75. 3,4-Dihydroxymandelaldehyde:NADP+ oxidoreductase, EC 1.2.1.5
   H2O + NADP(+) + 3,4-dihydroxymandelaldehyde + 2.7136 prot_W0T6S7 → H+ + NADPH + 3,4-dihydroxymandelate  (cytoplasm)
   Genes: aldA [KLMA_20672]

76. 3,4-Dihydroxymandelaldehyde:NADP+ oxidoreductase (reversible), EC 1.2.1.5
   H+ + NADPH + 3,4-dihydroxymandelate + 3.24654 prot_W0T6S7 → H2O + NADP(+) + 3,4-dihydroxymandelaldehyde  (cytoplasm)
   Genes: aldA [KLMA_20672]

77. 3-Methoxy-4-hydroxyphenylacetaldehyde:NADP+ oxidoreductase, EC 1.2.1.5
   H2O + NADP(+) + 3-methoxy-4-hydroxyphenylacetaldehyde + 0.805728 prot_W0T8I5 → H+ + NADPH + homovanillate  (cytoplasm)
   Genes: ALD2 [KLMA_20673]

78. 3-Methoxy-4-hydroxyphenylacetaldehyde:NAD+ oxidoreductase (reversible), EC 1.2.1.5
   H+ + NADH + homovanillate + 0.156509 prot_W0T8I5 → H2O + NAD + 3-methoxy-4-hydroxyphenylacetaldehyde  (cytoplasm)
   Genes: ALD2 [KLMA_20673]

79. 3-Methoxy-4-hydroxyphenylacetaldehyde:NAD+ oxidoreductase, EC 1.2.1.5
   H2O + NAD + 3-methoxy-4-hydroxyphenylacetaldehyde + 0.805728 prot_W0T8I5 → H+ + NADH + homovanillate  (cytoplasm)
   Genes: ALD2 [KLMA_20673]

80. 3-Methoxy-4-hydroxyphenylacetaldehyde:NAD+ oxidoreductase (reversible), EC 1.2.1.5
   H+ + NADH + homovanillate + 0.205362 prot_W0TCX8 → H2O + NAD + 3-methoxy-4-hydroxyphenylacetaldehyde  (cytoplasm)
   Genes: ALD4 [KLMA_50012]

81. 3-Methoxy-4-hydroxyphenylacetaldehyde:NAD+ oxidoreductase, EC 1.2.1.5
   H2O + NAD + 3-methoxy-4-hydroxyphenylacetaldehyde + 0.894849 prot_W0TCX8 → H+ + NADH + homovanillate  (cytoplasm)
   Genes: ALD4 [KLMA_50012]

82. 3-Methoxy-4-hydroxyphenylacetaldehyde:NAD+ oxidoreductase (reversible), EC 1.2.1.5
   H+ + NADH + homovanillate + 0.11507 prot_W0TBN1 → H2O + NAD + 3-methoxy-4-hydroxyphenylacetaldehyde  (cytoplasm)
   Genes: ALD5 [KLMA_40404]

83. 3-Methoxy-4-hydroxyphenylacetaldehyde:NAD+ oxidoreductase, EC 1.2.1.5
   H2O + NAD + 3-methoxy-4-hydroxyphenylacetaldehyde + 0.349035 prot_W0TBN1 → H+ + NADH + homovanillate  (cytoplasm)
   Genes: ALD5 [KLMA_40404]

84. 3-Methoxy-4-hydroxyphenylacetaldehyde:NAD+ oxidoreductase (reversible), EC 1.2.1.5
   H+ + NADH + homovanillate + 0.368169 prot_W0T8F8 → H2O + NAD + 3-methoxy-4-hydroxyphenylacetaldehyde  (cytoplasm)
   Genes: ALD6 [KLMA_10742]

85. 3-Methoxy-4-hydroxyphenylacetaldehyde:NAD+ oxidoreductase, EC 1.2.1.5
   H2O + NAD + 3-methoxy-4-hydroxyphenylacetaldehyde + 1.61919 prot_W0T8F8 → H+ + NADH + homovanillate  (cytoplasm)
   Genes: ALD6 [KLMA_10742]

86. 3-Methoxy-4-hydroxyphenylacetaldehyde:NAD+ oxidoreductase (reversible), EC 1.2.1.5
   H+ + NADH + homovanillate + 0.32179 prot_W0T6S7 → H2O + NAD + 3-methoxy-4-hydroxyphenylacetaldehyde  (cytoplasm)
   Genes: aldA [KLMA_20672]

87. 3-Methoxy-4-hydroxyphenylacetaldehyde:NAD+ oxidoreductase, EC 1.2.1.5
   H2O + NAD + 3-methoxy-4-hydroxyphenylacetaldehyde + 1.47293 prot_W0T6S7 → H+ + NADH + homovanillate  (cytoplasm)
   Genes: aldA [KLMA_20672]

88. 3-Methoxy-4-hydroxyphenylacetaldehyde:NADP+ oxidoreductase (reversible), EC 1.2.1.5
   H+ + NADPH + homovanillate + 0.156509 prot_W0T8I5 → H2O + NADP(+) + 3-methoxy-4-hydroxyphenylacetaldehyde  (cytoplasm)
   Genes: ALD2 [KLMA_20673]

89. 3-Methoxy-4-hydroxyphenylacetaldehyde:NADP+ oxidoreductase, EC 1.2.1.5
   H2O + NADP(+) + 3-methoxy-4-hydroxyphenylacetaldehyde + 0.894849 prot_W0TCX8 → H+ + NADPH + homovanillate  (cytoplasm)
   Genes: ALD4 [KLMA_50012]

90. 3-Methoxy-4-hydroxyphenylacetaldehyde:NADP+ oxidoreductase (reversible), EC 1.2.1.5
   H+ + NADPH + homovanillate + 0.205362 prot_W0TCX8 → H2O + NADP(+) + 3-methoxy-4-hydroxyphenylacetaldehyde  (cytoplasm)
   Genes: ALD4 [KLMA_50012]

91. 3-Methoxy-4-hydroxyphenylacetaldehyde:NADP+ oxidoreductase, EC 1.2.1.5
   H2O + NADP(+) + 3-methoxy-4-hydroxyphenylacetaldehyde + 0.349035 prot_W0TBN1 → H+ + NADPH + homovanillate  (cytoplasm)
   Genes: ALD5 [KLMA_40404]

92. 3-Methoxy-4-hydroxyphenylacetaldehyde:NADP+ oxidoreductase (reversible), EC 1.2.1.5
   H+ + NADPH + homovanillate + 0.11507 prot_W0TBN1 → H2O + NADP(+) + 3-methoxy-4-hydroxyphenylacetaldehyde  (cytoplasm)
   Genes: ALD5 [KLMA_40404]

93. 3-Methoxy-4-hydroxyphenylacetaldehyde:NADP+ oxidoreductase, EC 1.2.1.5
   H2O + NADP(+) + 3-methoxy-4-hydroxyphenylacetaldehyde + 1.61919 prot_W0T8F8 → H+ + NADPH + homovanillate  (cytoplasm)
   Genes: ALD6 [KLMA_10742]

94. 3-Methoxy-4-hydroxyphenylacetaldehyde:NADP+ oxidoreductase (reversible), EC 1.2.1.5
   H+ + NADPH + homovanillate + 0.368169 prot_W0T8F8 → H2O + NADP(+) + 3-methoxy-4-hydroxyphenylacetaldehyde  (cytoplasm)
   Genes: ALD6 [KLMA_10742]

95. 3-Methoxy-4-hydroxyphenylacetaldehyde:NADP+ oxidoreductase, EC 1.2.1.5
   H2O + NADP(+) + 3-methoxy-4-hydroxyphenylacetaldehyde + 1.47293 prot_W0T6S7 → H+ + NADPH + homovanillate  (cytoplasm)
   Genes: aldA [KLMA_20672]

96. 3-Methoxy-4-hydroxyphenylacetaldehyde:NADP+ oxidoreductase (reversible), EC 1.2.1.5
   H+ + NADPH + homovanillate + 0.32179 prot_W0T6S7 → H2O + NADP(+) + 3-methoxy-4-hydroxyphenylacetaldehyde  (cytoplasm)
   Genes: aldA [KLMA_20672]

97. 3-Methoxy-4-hydroxyphenylglycolaldehyde:NADP+ oxidoreductase, EC 1.2.1.5
   H2O + NADP(+) + 3-methoxy-4-hydroxyphenylglycolaldehyde + 1.21952 prot_W0T8I5 → H+ + NADPH + 3-methoxy-4-hydroxymandelate  (cytoplasm)
   Genes: ALD2 [KLMA_20673]

98. 3-Methoxy-4-hydroxyphenylglycolaldehyde:NAD+ oxidoreductase (reversible), EC 1.2.1.5
   H+ + NADH + 3-methoxy-4-hydroxymandelate + 1.12554 prot_W0T8I5 → H2O + NAD + 3-methoxy-4-hydroxyphenylglycolaldehyde  (cytoplasm)
   Genes: ALD2 [KLMA_20673]

99. 3-Methoxy-4-hydroxyphenylglycolaldehyde:NAD+ oxidoreductase, EC 1.2.1.5
   H2O + NAD + 3-methoxy-4-hydroxyphenylglycolaldehyde + 1.21952 prot_W0T8I5 → H+ + NADH + 3-methoxy-4-hydroxymandelate  (cytoplasm)
   Genes: ALD2 [KLMA_20673]

100. 3-Methoxy-4-hydroxyphenylglycolaldehyde:NAD+ oxidoreductase (reversible), EC 1.2.1.5
   H+ + NADH + 3-methoxy-4-hydroxymandelate + 1.16543 prot_W0TCX8 → H2O + NAD + 3-methoxy-4-hydroxyphenylglycolaldehyde  (cytoplasm)
   Genes: ALD4 [KLMA_50012]

101. 3-Methoxy-4-hydroxyphenylglycolaldehyde:NAD+ oxidoreductase, EC 1.2.1.5
   H2O + NAD + 3-methoxy-4-hydroxyphenylglycolaldehyde + 1.44101 prot_W0TCX8 → H+ + NADH + 3-methoxy-4-hydroxymandelate  (cytoplasm)
   Genes: ALD4 [KLMA_50012]

102. 3-Methoxy-4-hydroxyphenylglycolaldehyde:NAD+ oxidoreductase (reversible), EC 1.2.1.5
   H+ + NADH + 3-methoxy-4-hydroxymandelate + 0.517748 prot_W0TBN1 → H2O + NAD + 3-methoxy-4-hydroxyphenylglycolaldehyde  (cytoplasm)
   Genes: ALD5 [KLMA_40404]

103. 3-Methoxy-4-hydroxyphenylglycolaldehyde:NAD+ oxidoreductase, EC 1.2.1.5
   H2O + NAD + 3-methoxy-4-hydroxyphenylglycolaldehyde + 0.725826 prot_W0TBN1 → H+ + NADH + 3-methoxy-4-hydroxymandelate  (cytoplasm)
   Genes: ALD5 [KLMA_40404]

104. 3-Methoxy-4-hydroxyphenylglycolaldehyde:NAD+ oxidoreductase (reversible), EC 1.2.1.5
   H+ + NADH + 3-methoxy-4-hydroxymandelate + 2.9123 prot_W0T8F8 → H2O + NAD + 3-methoxy-4-hydroxyphenylglycolaldehyde  (cytoplasm)
   Genes: ALD6 [KLMA_10742]

105. 3-Methoxy-4-hydroxyphenylglycolaldehyde:NAD+ oxidoreductase, EC 1.2.1.5
   H2O + NAD + 3-methoxy-4-hydroxyphenylglycolaldehyde + 2.95133 prot_W0T8F8 → H+ + NADH + 3-methoxy-4-hydroxymandelate  (cytoplasm)
   Genes: ALD6 [KLMA_10742]

106. 3-Methoxy-4-hydroxyphenylglycolaldehyde:NAD+ oxidoreductase (reversible), EC 1.2.1.5
   H+ + NADH + 3-methoxy-4-hydroxymandelate + 2.57134 prot_W0T6S7 → H2O + NAD + 3-methoxy-4-hydroxyphenylglycolaldehyde  (cytoplasm)
   Genes: aldA [KLMA_20672]

107. 3-Methoxy-4-hydroxyphenylglycolaldehyde:NAD+ oxidoreductase, EC 1.2.1.5
   H2O + NAD + 3-methoxy-4-hydroxyphenylglycolaldehyde + 1.55418 prot_W0T6S7 → H+ + NADH + 3-methoxy-4-hydroxymandelate  (cytoplasm)
   Genes: aldA [KLMA_20672]

108. 3-Methoxy-4-hydroxyphenylglycolaldehyde:NADP+ oxidoreductase (reversible), EC 1.2.1.5
   H+ + NADPH + 3-methoxy-4-hydroxymandelate + 1.12554 prot_W0T8I5 → H2O + NADP(+) + 3-methoxy-4-hydroxyphenylglycolaldehyde  (cytoplasm)
   Genes: ALD2 [KLMA_20673]

109. 3-Methoxy-4-hydroxyphenylglycolaldehyde:NADP+ oxidoreductase, EC 1.2.1.5
   H2O + NADP(+) + 3-methoxy-4-hydroxyphenylglycolaldehyde + 1.44101 prot_W0TCX8 → H+ + NADPH + 3-methoxy-4-hydroxymandelate  (cytoplasm)
   Genes: ALD4 [KLMA_50012]

110. 3-Methoxy-4-hydroxyphenylglycolaldehyde:NADP+ oxidoreductase (reversible), EC 1.2.1.5
   H+ + NADPH + 3-methoxy-4-hydroxymandelate + 1.16543 prot_W0TCX8 → H2O + NADP(+) + 3-methoxy-4-hydroxyphenylglycolaldehyde  (cytoplasm)
   Genes: ALD4 [KLMA_50012]

111. 3-Methoxy-4-hydroxyphenylglycolaldehyde:NADP+ oxidoreductase, EC 1.2.1.5
   H2O + NADP(+) + 3-methoxy-4-hydroxyphenylglycolaldehyde + 0.725826 prot_W0TBN1 → H+ + NADPH + 3-methoxy-4-hydroxymandelate  (cytoplasm)
   Genes: ALD5 [KLMA_40404]

112. 3-Methoxy-4-hydroxyphenylglycolaldehyde:NADP+ oxidoreductase (reversible), EC 1.2.1.5
   H+ + NADPH + 3-methoxy-4-hydroxymandelate + 0.517748 prot_W0TBN1 → H2O + NADP(+) + 3-methoxy-4-hydroxyphenylglycolaldehyde  (cytoplasm)
   Genes: ALD5 [KLMA_40404]

113. 3-Methoxy-4-hydroxyphenylglycolaldehyde:NADP+ oxidoreductase, EC 1.2.1.5
   H2O + NADP(+) + 3-methoxy-4-hydroxyphenylglycolaldehyde + 2.95133 prot_W0T8F8 → H+ + NADPH + 3-methoxy-4-hydroxymandelate  (cytoplasm)
   Genes: ALD6 [KLMA_10742]

114. 3-Methoxy-4-hydroxyphenylglycolaldehyde:NADP+ oxidoreductase (reversible), EC 1.2.1.5
   H+ + NADPH + 3-methoxy-4-hydroxymandelate + 2.9123 prot_W0T8F8 → H2O + NADP(+) + 3-methoxy-4-hydroxyphenylglycolaldehyde  (cytoplasm)
   Genes: ALD6 [KLMA_10742]

115. 3-Methoxy-4-hydroxyphenylglycolaldehyde:NADP+ oxidoreductase, EC 1.2.1.5
   H2O + NADP(+) + 3-methoxy-4-hydroxyphenylglycolaldehyde + 1.55418 prot_W0T6S7 → H+ + NADPH + 3-methoxy-4-hydroxymandelate  (cytoplasm)
   Genes: aldA [KLMA_20672]

116. 3-Methoxy-4-hydroxyphenylglycolaldehyde:NADP+ oxidoreductase (reversible), EC 1.2.1.5
   H+ + NADPH + 3-methoxy-4-hydroxymandelate + 2.57134 prot_W0T6S7 → H2O + NADP(+) + 3-methoxy-4-hydroxyphenylglycolaldehyde  (cytoplasm)
   Genes: aldA [KLMA_20672]

117. 4-Hydroxyphenylacetaldehyde:NAD+ oxidoreductase, EC 1.2.1.5, 1.2.1.29, 1.2.1.53
   H2O [mitochondrion] + NAD [mitochondrion] + 4-hydroxyphenylacetaldehyde [mitochondrion] + 0.50573 prot_W0T8I5 [cytoplasm] → H+ [mitochondrion] + NADH [mitochondrion] + 4-hydroxyphenylacetate [mitochondrion]
   Genes: ALD2 [KLMA_20673]

118. 4-Hydroxyphenylacetaldehyde:NAD+ oxidoreductase (reversible), EC 1.2.1.5, 1.2.1.29, 1.2.1.53
   H+ [mitochondrion] + NADH [mitochondrion] + 4-hydroxyphenylacetate [mitochondrion] + 0.115485 prot_W0T8I5 [cytoplasm] → H2O [mitochondrion] + NAD [mitochondrion] + 4-hydroxyphenylacetaldehyde [mitochondrion]
   Genes: ALD2 [KLMA_20673]

119. 4-Hydroxyphenylacetaldehyde:NAD+ oxidoreductase, EC 1.2.1.5, 1.2.1.29, 1.2.1.53
   H2O [mitochondrion] + NAD [mitochondrion] + 4-hydroxyphenylacetaldehyde [mitochondrion] + 0.551476 prot_W0TCX8 [cytoplasm] → H+ [mitochondrion] + NADH [mitochondrion] + 4-hydroxyphenylacetate [mitochondrion]
   Genes: ALD4 [KLMA_50012]

120. 4-Hydroxyphenylacetaldehyde:NAD+ oxidoreductase (reversible), EC 1.2.1.5, 1.2.1.29, 1.2.1.53
   H+ [mitochondrion] + NADH [mitochondrion] + 4-hydroxyphenylacetate [mitochondrion] + 0.149033 prot_W0TCX8 [cytoplasm] → H2O [mitochondrion] + NAD [mitochondrion] + 4-hydroxyphenylacetaldehyde [mitochondrion]
   Genes: ALD4 [KLMA_50012]

121. 4-Hydroxyphenylacetaldehyde:NAD+ oxidoreductase, EC 1.2.1.5, 1.2.1.29, 1.2.1.53
   H2O [mitochondrion] + NAD [mitochondrion] + 4-hydroxyphenylacetaldehyde [mitochondrion] + 0.232364 prot_W0TBN1 [cytoplasm] → H+ [mitochondrion] + NADH [mitochondrion] + 4-hydroxyphenylacetate [mitochondrion]
   Genes: ALD5 [KLMA_40404]

122. 4-Hydroxyphenylacetaldehyde:NAD+ oxidoreductase (reversible), EC 1.2.1.5, 1.2.1.29, 1.2.1.53
   H+ [mitochondrion] + NADH [mitochondrion] + 4-hydroxyphenylacetate [mitochondrion] + 0.0856859 prot_W0TBN1 [cytoplasm] → H2O [mitochondrion] + NAD [mitochondrion] + 4-hydroxyphenylacetaldehyde [mitochondrion]
   Genes: ALD5 [KLMA_40404]

123. 4-Hydroxyphenylacetaldehyde:NAD+ oxidoreductase, EC 1.2.1.5, 1.2.1.29, 1.2.1.53
   H2O [mitochondrion] + NAD [mitochondrion] + 4-hydroxyphenylacetaldehyde [mitochondrion] + 2.01561 prot_W0T8F8 [cytoplasm] → H+ [mitochondrion] + NADH [mitochondrion] + 4-hydroxyphenylacetate [mitochondrion]
   Genes: ALD6 [KLMA_10742]

124. 4-Hydroxyphenylacetaldehyde:NAD+ oxidoreductase (reversible), EC 1.2.1.5, 1.2.1.29, 1.2.1.53
   H+ [mitochondrion] + NADH [mitochondrion] + 4-hydroxyphenylacetate [mitochondrion] + 0.350005 prot_W0T8F8 [cytoplasm] → H2O [mitochondrion] + NAD [mitochondrion] + 4-hydroxyphenylacetaldehyde [mitochondrion]
   Genes: ALD6 [KLMA_10742]

125. 4-Hydroxyphenylacetaldehyde:NAD+ oxidoreductase, EC 1.2.1.5, 1.2.1.29, 1.2.1.53
   H2O [mitochondrion] + NAD [mitochondrion] + 4-hydroxyphenylacetaldehyde [mitochondrion] + 1.13249 prot_W0T6S7 [cytoplasm] → H+ [mitochondrion] + NADH [mitochondrion] + 4-hydroxyphenylacetate [mitochondrion]
   Genes: aldA [KLMA_20672]

126. 4-Hydroxyphenylacetaldehyde:NAD+ oxidoreductase (reversible), EC 1.2.1.5, 1.2.1.29, 1.2.1.53
   H+ [mitochondrion] + NADH [mitochondrion] + 4-hydroxyphenylacetate [mitochondrion] + 0.274604 prot_W0T6S7 [cytoplasm] → H2O [mitochondrion] + NAD [mitochondrion] + 4-hydroxyphenylacetaldehyde [mitochondrion]
   Genes: aldA [KLMA_20672]

Subsystem: Tyrosine metabolism